# Folate Biosynthesis (SMP0448586)

Organism: Chlamydia trachomatis A/HAR-13
Category: Metabolite Pathway / Metabolic
Propagated by homology from SMP0000925

## Description
The biosynthesis of folic acid begins as a product of purine nucleotides de novo biosynthesis pathway. Purine nucleotides are involved in a reaction with water through a GTP cyclohydrolase 1 protein complex, resulting in a hydrogen ion, formic acid and 7,8-dihydroneopterin 3-triphosphate. The latter compound is dephosphorylated through a dihydroneopterin triphosphate pyrophosphohydrolase resulting in the release of a pyrophosphate, hydrogen ion and 7,8-dihydroneopterin 3-phosphate. The latter product reacts with water spontaneously resulting in the release of a phosphate and a 7,8 -dihydroneopterin. 7,8 -dihydroneopterin reacts with a dihydroneopterin aldolase, releasing a glycoaldehyde and 6-hydroxymethyl-7,9-dihydropterin. Continuing, 6-hydroxymethyl-7,9-dihydropterin is phosphorylated with a ATP-driven 6-hydroxymethyl-7,8-dihydropterin pyrophosphokinase resulting in a (2-amino-4-hydroxy-7,8-dihydropteridin-6-yl)methyl diphosphate. Chorismate is metabolized by reacting with L-glutamine through a 4-amino-4-deoxychorismate synthase resulting in L-glutamic acid and 4-amino-4-deoxychorismate. The latter product is then catalyzed via an aminodeoxychorismate lyase resulting in pyruvic acid, hydrogen ion and p-aminobenzoic acid. (2-amino-4-hydroxy-7,8-dihydropteridin-6-yl)methyl diphosphate and p-aminobenzoic acid react with the help of a dihydropteroate synthase resulting in pyrophosphate and 7,8-dihydropteroic acid. This compound then reacts with L-glutamic acid through an ATP driven bifunctional folylpolyglutamate synthease / dihydrofolate synthease resulting in a 7,8-dihydrofolate monoglutamate. 7,8-dihydrofolate monoglutamate is then reduced via a NADPH mediated dihydrofolate reductase resulting in a tetrahydrofate which will continue and become a metabolite of the folate pathway